Pathway: Pyrimidine metabolism - Pediococcus pentosaceus SL4
KEGG pathway ppen00240
Organism: Pediococcus pentosaceus SL4 (Prokaryotes > Bacteria > Bacilli > Pediococcus)
Genes are placed on KEGG's reference pathway by orthology. The organism may not use every step.
Class: Metabolism > Nucleotide metabolism

Pyrimidine deoxyribonucleotide biosynthesis, UDP => dTTP (module M00938, complete in this genome):
Step 1: UDP => dUDP. dUDP + Thioredoxin disulfide + H2O <=> Thioredoxin + UDP (R02018, EC 1.17.4.1). Catalysed by ribonucleoside-diphosphate reductase alpha chain: T256_07350; ribonucleoside-diphosphate reductase beta chain: T256_07355.
Step 2: dUDP <=> dUTP. ATP + dUDP <=> ADP + dUTP (R02331, EC 2.7.4.6). Catalysed by nucleoside-diphosphate kinase: T256_05195, T256_08090.
Step 3: dUTP => dUMP. dUTP + H2O <=> dUMP + Diphosphate (R02100, EC 3.6.1.23). Catalysed by dUTP diphosphatase: T256_07430.
Step 4: dUMP => dTMP. dUMP + 5,10-Methylenetetrahydrofolate <=> Dihydrofolate + dTMP (R02101, EC 2.1.1.45). Catalysed by thymidylate synthase: T256_05260.
Step 5: dTMP => dTDP. ATP + dTMP <=> ADP + dTDP (R02094, EC 2.7.4.9). Catalysed by dTMP kinase: T256_07315.
Step 6: dTDP <=> dTTP. ATP + dTDP <=> ADP + dTTP (R02093, EC 2.7.4.6). Catalysed by nucleoside-diphosphate kinase: T256_05195, T256_08090.

Pyrimidine ribonucleotide biosynthesis, UMP => UDP/UTP,CDP/CTP (module M00052, complete in this genome):
Step 1: UMP <=> UDP. ATP + UMP <=> ADP + UDP (R00158, EC 2.7.4.22). Catalysed by uridylate kinase: pyrH (T256_04290).
Step 2: UDP <=> UTP. ATP + UDP <=> ADP + UTP (R00156, EC 2.7.4.6). Catalysed by nucleoside-diphosphate kinase: T256_05195, T256_08090.
Step 3: UTP => CTP. ATP + UTP + Ammonia <=> ADP + Orthophosphate + CTP (R00571, EC 6.3.4.2). Catalysed by CTP synthase: pyrG (T256_07755). Alternatively: ATP + UTP + L-Glutamine + H2O <=> ADP + Orthophosphate + CTP + L-Glutamate (R00573, EC 6.3.4.2). Catalysed by CTP synthase: pyrG.
Step 4: CTP <=> CDP. ATP + CDP <=> ADP + CTP (R00570, EC 2.7.4.6). Catalysed by nucleoside-diphosphate kinase: T256_05195, T256_08090.

Deoxyribonucleotide biosynthesis, ADP/GDP/CDP/UDP => dATP/dGTP/dCTP/dUTP (module M00053, complete in this genome):
Step 1: ADP => dADP. dADP + Thioredoxin disulfide + H2O <=> Thioredoxin + ADP (R02017, EC 1.17.4.1). Catalysed by ribonucleoside-diphosphate reductase alpha chain: T256_07350; ribonucleoside-diphosphate reductase beta chain: T256_07355.
Step 2: dADP => dATP. ATP + dADP <=> ADP + dATP (R01137, EC 2.7.4.6). Catalysed by nucleoside-diphosphate kinase: T256_05195, T256_08090.
Step 3: New starting compound: GDP => dGDP. dGDP + Thioredoxin disulfide + H2O <=> GDP + Thioredoxin (R02019, EC 1.17.4.1). Catalysed by ribonucleoside-diphosphate reductase alpha chain: T256_07350; ribonucleoside-diphosphate reductase beta chain: T256_07355.
Step 4: dGDP => dGTP. ATP + dGDP <=> ADP + dGTP (R01857, EC 2.7.4.6). Catalysed by nucleoside-diphosphate kinase: T256_05195, T256_08090.
Step 5: New starting compound: CDP => dCDP. dCDP + Thioredoxin disulfide + H2O <=> Thioredoxin + CDP (R02024, EC 1.17.4.1). Catalysed by ribonucleoside-diphosphate reductase alpha chain: T256_07350; ribonucleoside-diphosphate reductase beta chain: T256_07355.
Step 6: dCDP <=> dCTP. ATP + dCDP <=> ADP + dCTP (R02326, EC 2.7.4.6). Catalysed by nucleoside-diphosphate kinase: T256_05195, T256_08090.
Step 7: New starting compound: UDP => dUDP. Reaction R02018 (T256_07350, T256_07355), as in step 1 of module M00938.
Step 8: dUDP <=> dUTP. Reaction R02331 (T256_05195, T256_08090), as in step 2 of module M00938.

De novo pyrimidine biosynthesis, glutamine (+ PRPP) => UMP (module M00051, partly present):
Step 1: L-Glutamine => Carbamoyl phosphate. 2 ATP + L-Glutamine + HCO3- + H2O <=> 2 ADP + Orthophosphate + L-Glutamate + Carbamoyl phosphate (R00575, EC 6.3.5.5). Catalysed by carbamoyl-phosphate synthase large subunit: T256_01670, T256_04615; carbamoyl-phosphate synthase small subunit: T256_01665, T256_04610.
Step 2: Carbamoyl phosphate => N-Carbamoyl-L-aspartate. Carbamoyl phosphate + L-Aspartate <=> Orthophosphate + N-Carbamoyl-L-aspartate (R01397, EC 2.1.3.2). Catalysed by aspartate carbamoyltransferase catalytic subunit: T256_01655.
Step 3: N-Carbamoyl-L-aspartate <=> (S)-Dihydroorotate. (S)-Dihydroorotate + H2O <=> N-Carbamoyl-L-aspartate (R01993, EC 3.5.2.3). Catalysed by dihydroorotase: T256_01660.
Step 4: (S)-Dihydroorotate <=> Orotate. (S)-Dihydroorotate + NAD+ <=> Orotate + H+ + NADH (R01869, EC 1.3.1.14). Catalysed by dihydroorotate dehydrogenase (NAD+) catalytic subunit: T256_01675.
Step 5: Orotate + 5-Phospho-alpha-D-ribose 1-diphosphate <=> Orotidine 5'-phosphate. Orotidine 5'-phosphate + Diphosphate <=> Orotate + 5-Phospho-alpha-D-ribose 1-diphosphate (R01870, EC 2.4.2.10). Catalysed by orotate phosphoribosyltransferase: T256_01650.
Step 6: Orotidine 5'-phosphate => UMP. Orotidine 5'-phosphate <=> UMP + CO2 (R00965, EC 4.1.1.23). Catalysed by orotidine-5'-phosphate decarboxylase: T256_08245.

Further reactions:
  Uracil => UMP. UMP + Diphosphate <=> Uracil + 5-Phospho-alpha-D-ribose 1-diphosphate (R00966, EC 2.4.2.9). Catalysed by uracil phosphoribosyltransferase: T256_06545; pyrimidine operon attenuation protein / uracil phosphoribosyltransferase: T256_04605.
  Uridine => UMP. ATP + Uridine <=> ADP + UMP (R00964, EC 2.7.1.48). Catalysed by uridine kinase: T256_03840.
  Uridine => UMP. UTP + Uridine <=> UDP + UMP (R00967). Catalysed by uridine kinase: T256_03840.
  Uridine => UMP. GTP + Uridine <=> GDP + UMP (R00968, EC 2.7.1.48). Catalysed by uridine kinase: T256_03840.
  Uridine => UMP. ITP + Uridine <=> IDP + UMP (R00970). Catalysed by uridine kinase: T256_03840.
  Uridine => UMP. dGTP + Uridine <=> dGDP + UMP (R01880). Catalysed by uridine kinase: T256_03840.
  Uridine => UMP. dTTP + Uridine <=> dTDP + UMP (R02097). Catalysed by uridine kinase: T256_03840.
  Uridine => UMP. dCTP + Uridine <=> dCDP + UMP (R02327). Catalysed by uridine kinase: T256_03840.
  Uridine => UMP. dUTP + Uridine <=> dUDP + UMP (R02332). Catalysed by uridine kinase: T256_03840.
  dUMP => dUDP. ATP + dUMP <=> ADP + dUDP (R02098, EC 2.7.4.9). Catalysed by dTMP kinase: T256_07315.
  Deoxyuridine => dUMP. ATP + Deoxyuridine <=> ADP + dUMP (R02099, EC 2.7.1.21). Catalysed by thymidine kinase: T256_06570.
  Thymidine => dTMP. ATP + Thymidine <=> ADP + dTMP (R01567, EC 2.7.1.21). Catalysed by thymidine kinase: T256_06570.
  UTP => dUTP. UTP + Formate <=> dUTP + CO2 + H2O (R11635, EC 1.1.98.6). Catalysed by ribonucleoside-triphosphate reductase (formate): T256_02845.
  Cytosine => Uracil. Cytosine + H2O <=> Uracil + Ammonia (R00974, EC 3.5.4.1). Catalysed by cytosine/creatinine deaminase: T256_01325.
  Cytidine => CMP. ATP + Cytidine <=> ADP + CMP (R00513, EC 2.7.1.48). Catalysed by uridine kinase: T256_03840.
  Cytidine => CMP. UTP + Cytidine <=> UDP + CMP (R00516). Catalysed by uridine kinase: T256_03840.
  CMP <=> CDP. ATP + CMP <=> ADP + CDP (R00512, EC 2.7.4.25). Catalysed by CMP/dCMP kinase: T256_05310.
  dCMP => dUMP. dCMP + H2O <=> dUMP + Ammonia (R01663, EC 3.5.4.12). Catalysed by dCMP deaminase: T256_05660.
  dCMP <=> dCDP. ATP + dCMP <=> ADP + dCDP (R01665, EC 2.7.4.25). Catalysed by CMP/dCMP kinase: T256_05310.
  2'-Deoxy-5-hydroxymethylcytidine-5'-diphosphate => 2'-Deoxy-5-hydroxymethylcytidine-5'-triphosphate. 2'-Deoxy-5-hydroxymethylcytidine-5'-diphosphate + ATP <=> 2'-Deoxy-5-hydroxymethylcytidine-5'-triphosphate + ADP (R00139, EC 2.7.4.6). Catalysed by nucleoside-diphosphate kinase: T256_05195, T256_08090.
  Cytidine => CMP. GTP + Cytidine <=> GDP + CMP (R00517, EC 2.7.1.48). Catalysed by uridine kinase: T256_03840.
  Cytidine => CMP. dATP + Cytidine <=> dADP + CMP (R01548). Catalysed by uridine kinase: T256_03840.
  Cytidine => CMP. dGTP + Cytidine <=> dGDP + CMP (R02091). Catalysed by uridine kinase: T256_03840.
  Cytidine => CMP. dCTP + Cytidine <=> dCDP + CMP (R02371). Catalysed by uridine kinase: T256_03840.
  Cytidine => CMP. dUTP + Cytidine <=> dUDP + CMP (R02372). Catalysed by uridine kinase: T256_03840.
  CTP => dCTP. CTP + Formate <=> dCTP + CO2 + H2O (R11636, EC 1.1.98.6). Catalysed by ribonucleoside-triphosphate reductase (formate): T256_02845.
  P1,P4-Bis(5'-uridyl) tetraphosphate => UTP. P1,P4-Bis(5'-uridyl) tetraphosphate + H2O <=> UTP + UMP (R00969, EC 3.6.1.17). Catalysed by bis(5'-nucleosidyl)-tetraphosphatase: T256_02005.
  5-Methylcytosine => Thymine. 5-Methylcytosine + H2O <=> Thymine + Ammonia (R01411, EC 3.5.4.1). Catalysed by cytosine/creatinine deaminase: T256_01325.

Modules complete in this genome:
  Pyrimidine ribonucleotide biosynthesis, UMP => UDP/UTP,CDP/CTP (M00052)
  Deoxyribonucleotide biosynthesis, ADP/GDP/CDP/UDP => dATP/dGTP/dCTP/dUTP (M00053)
  Pyrimidine deoxyribonucleotide biosynthesis, UDP => dTTP (M00938)
